A KEGG organism pathway
Organism: Methanococcus maripaludis S2 (Prokaryotes > Archaea > Methanobacteriota > Methanococcus)
Projected from a reference pathway through KEGG orthologs, so not all of it need apply to this organism.

Reaction sequence 1:
1) L-Glutamate => N-Acetyl-L-glutamate. Acetyl-CoA + L-Glutamate <=> CoA + N-Acetyl-L-glutamate (R00259, EC 2.3.1.1). Catalysed by glutamate N-acetyltransferase / amino-acid N-acetyltransferase: argJ (MMP0897).
2) N-Acetyl-L-glutamate => N-Acetyl-L-glutamate 5-phosphate. ATP + N-Acetyl-L-glutamate <=> ADP + N-Acetyl-L-glutamate 5-phosphate (R02649, EC 2.7.2.8). Catalysed by acetylglutamate kinase: argB (MMP0063).
3) N-Acetyl-L-glutamate 5-phosphate => N-Acetyl-L-glutamate 5-semialdehyde. N-Acetyl-L-glutamate 5-semialdehyde + Orthophosphate + NADP+ <=> N-Acetyl-L-glutamate 5-phosphate + NADPH + H+ (R03443, EC 1.2.1.38). Catalysed by N-acetyl-gamma-glutamyl-phosphate reductase: argC (MMP0116).
4) N-Acetyl-L-glutamate 5-semialdehyde => N-Acetylornithine. N-Acetylornithine + 2-Oxoglutarate <=> N-Acetyl-L-glutamate 5-semialdehyde + L-Glutamate (R02283, EC 2.6.1.11). Catalysed by acetylornithine/N-succinyldiaminopimelate aminotransferase: MMP1101.
5) N-Acetylornithine <=> L-Ornithine. N-Acetylornithine + L-Glutamate <=> L-Ornithine + N-Acetyl-L-glutamate (R02282, EC 2.3.1.35). Catalysed by glutamate N-acetyltransferase / amino-acid N-acetyltransferase: argJ.

Reaction sequence 2:
1) Carbamoyl phosphate + L-Ornithine => L-Citrulline. Carbamoyl phosphate + L-Ornithine <=> Orthophosphate + L-Citrulline (R01398, EC 2.1.3.3). Catalysed by ornithine carbamoyltransferase: argF (MMP0553).
2) L-Citrulline + L-Aspartate => N-(L-Arginino)succinate. ATP + L-Citrulline + L-Aspartate <=> AMP + Diphosphate + N-(L-Arginino)succinate (R01954, EC 6.3.4.5). Catalysed by argininosuccinate synthase: argG (MMP0073).
3) N-(L-Arginino)succinate => L-Arginine + Fumarate. N-(L-Arginino)succinate <=> Fumarate + L-Arginine (R01086, EC 4.3.2.1). Catalysed by argininosuccinate lyase: argH (MMP0013).

Reaction sequence 3 (genes listed for only part of it):
1) Ammonia => L-Glutamine. ATP + L-Glutamate + Ammonia <=> ADP + Orthophosphate + L-Glutamine (R00253, EC 6.3.1.2). Catalysed by glutamine synthetase: glnA (MMP1206).
2) L-Glutamine => Carbamoyl phosphate. 2 ATP + L-Glutamine + HCO3- + H2O <=> 2 ADP + Orthophosphate + L-Glutamate + Carbamoyl phosphate (R00575, EC 6.3.5.5). Catalysed by carbamoyl-phosphate synthase large subunit: carB (MMP1013); carbamoyl-phosphate synthase small subunit: carA (MMP1589).
3) Carbamoyl phosphate => L-Citrulline. Reaction R01398 (argF), as in step 1 of reaction sequence 2.
4) L-Citrulline => N-(L-Arginino)succinate. Reaction R01954 (argG), as in step 2 of reaction sequence 2.
5) N-(L-Arginino)succinate => L-Arginine. Reaction R01086 (argH), as in step 3 of reaction sequence 2.
6) L-Arginine => CO2 + Ammonia. Reaction R13308. No gene is listed for this step.

Further reactions:
L-Glutamine => Ammonia. L-Glutamine + H2O <=> L-Glutamate + Ammonia (R00256, EC 3.5.1.2, 6.3.5.5). Catalysed by carbamoyl-phosphate synthase large subunit: carB; carbamoyl-phosphate synthase small subunit: carA; phosphoribosylformylglycinamidine synthase subunit PurQ / glutaminase: purQ (MMP0178).
2-Oxoglutarate => L-Glutamate. L-Aspartate + 2-Oxoglutarate <=> Oxaloacetate + L-Glutamate (R00355, EC 2.6.1.1). Catalysed by aspartate aminotransferase: MMP1072.

The pathway described above: Arginine biosynthesis - Methanococcus maripaludis S2
KEGG pathway mmp00220
Class: Metabolism > Amino acid metabolism

Modules complete in this genome:
Ornithine biosynthesis, glutamate => ornithine (M00028)
Arginine biosynthesis, ornithine => arginine (M00844)
